Gut microbiome atlas model msp_0338: Arginine and proline metabolism
Organism: Fusobacterium mortiferum (metagenomic species pangenome msp_0338)
14 reactions.
The model file names no subsystems; reactions are grouped by the subsystem or pathway that their identifiers have in BiGG, VMH, KEGG or MetaCyc, so a group may be only a fragment of its pathway.

- ATP + L-Glutamate + H+ ⇌ ADP + L-Glutamyl 5-phosphate in the cytosol. ATP:L-glutamate 5-phosphotransferase (EC 2.7.2.11), no gene assigned.
- NADP + Phosphate + L-Glutamate5-semialdehyde ⇌ NADPH + L-Glutamyl 5-phosphate in the cytosol. L-Glutamate-5-semialdehyde:NADP+ 5-oxidoreductase (phosphorylationg) (EC 1.2.1.41), no gene assigned.
- L-Arginine + H+ → CO2 + Agmatine in the cytosol. L-Arginine carboxy-lyase (EC 4.1.1.19), no gene assigned.
- H2O + Agmatine → NH3 + N-Carbamoylputrescine in the cytosol. Agmatine iminohydrolase (EC 3.5.3.12), no gene assigned.
- H2O + 2 H+ + N-Carbamoylputrescine → CO2 + NH3 + Putrescine in the cytosol. N-Carbamoylputrescine amidohydrolase (EC 3.5.1.53), no gene assigned.
- Acetyl-CoA + Putrescine → CoA + H+ + N-Acetylputrescine in the cytosol. Acetyl-CoA:alkane-alpha,omega-diamine N-acetyltransferase (EC 2.3.1.57), no gene assigned.
- H2O + N-Acetylornithine → Acetate + Ornithine in the cytosol. N2-Acetyl-L-ornithine amidohydrolase (EC 3.5.1.14, 3.5.1.16), no gene assigned.
- Ornithine + H+ → CO2 + Putrescine in the cytosol. L-Ornithine carboxy-lyase (EC 4.1.1.17), no gene assigned.
- NAD + L-Proline ⇌ NADH + H+ + 1-Pyrroline-5-carboxylate in the cytosol. L-Proline:NAD+ 5-oxidoreductase (EC 1.5.1.2), no gene assigned.
- NADP + L-Proline ⇌ NADPH + H+ + 1-Pyrroline-5-carboxylate in the cytosol. L-Proline:NADP+ 5-oxidoreductase (EC 1.5.1.2), no gene assigned.
- H2O + Creatinine → Creatine in the cytosol. Creatinine amidohydrolase (EC 3.5.2.10), no gene assigned.
- H2O + 4-Guanidinobutanamide → NH3 + 4-Guanidinobutanoate in the cytosol. 4-Guanidinobutanamide amidohydrolase (EC 3.5.1.4), no gene assigned.
- NAD + trans-4-Hydroxy-L-proline ⇌ NADH + H+ + 3-Hydroxy-L-1-pyrroline-5-carboxylate in the cytosol. trans-4-Hydroxy-L-proline:NAD+ 5-oxidoreductase (EC 1.5.1.2, 1.5.1.12), no gene assigned.
- NADP + trans-4-Hydroxy-L-proline ⇌ NADPH + H+ + 3-Hydroxy-L-1-pyrroline-5-carboxylate in the cytosol. trans-4-Hydroxy-L-proline:NADP+ 5-oxidoreductase (EC 1.5.1.2, 1.5.1.12), no gene assigned.